A KEGG organism pathway
Organism: Crocosphaera subtropica (Prokaryotes > Bacteria > Cyanobacteriota > Crocosphaera) (part 5 of 7)
Projected from a reference pathway through KEGG orthologs, so not all of it need apply to this organism.

## Further reactions
* 5'-Methylthioadenosine <=> S-Methyl-5-thio-D-ribose 1-phosphate. 5'-Methylthioadenosine + Orthophosphate <=> Adenine + S-Methyl-5-thio-D-ribose 1-phosphate (R01402, EC 2.4.2.28). Catalysed by 5'-methylthioadenosine phosphorylase: cce_1181; purine-nucleoside/S-methyl-5'-thioadenosine phosphorylase / adenosine deaminase: cce_0946.
* S-Methyl-5-thio-D-ribose 1-phosphate <=> S-Methyl-5-thio-D-ribulose 1-phosphate (R04420, EC 5.3.1.23). Catalysed by methylthioribose-1-phosphate isomerase: cce_2333.
* (5S,6S)-6-Amino-5-hydroxycyclohexa-1,3-diene-1-carboxylate <=> (1R,6S)-6-Amino-5-oxocyclohex-2-ene-1-carboxylate (R09707, EC 5.3.3.17). Catalysed by trans-2,3-dihydro-3-hydroxyanthranilate isomerase: cce_1558.
* Dolichyl phosphate D-mannose + [Protein]-L-serine <=> (Man)1 (Ser/Thr)1. Dolichyl phosphate D-mannose + [Protein]-L-serine <=> Dolichyl phosphate + G13027 (R07620, EC 2.4.1.109). Catalysed by dolichyl-phosphate-mannose-protein mannosyltransferase: cce_2033.
* 5-Oxopentanoate <=> Glutarate. 5-Oxopentanoate + NAD+ + H2O <=> Glutarate + NADH + H+ (R02401, EC 1.2.1.20). Catalysed by succinate-semialdehyde dehydrogenase / glutarate-semialdehyde dehydrogenase: gabD (cce_4228).
* (S)-2-Hydroxyglutarate <=> 2-Oxoglutarate. (S)-2-Hydroxyglutarate + Quinone <=> 2-Oxoglutarate + Hydroquinone (R12217, EC 1.1.5.13). Catalysed by (S)-2-hydroxyglutarate dehydrogenase: cce_3361.
* UDP-N-acetyl-alpha-D-glucosamine <=> UDP-3-O-(3-hydroxytetradecanoyl)-N-acetylglucosamine. (3R)-3-Hydroxytetradecanoyl-[acyl-carrier protein] + UDP-N-acetyl-alpha-D-glucosamine <=> Acyl-carrier protein + UDP-3-O-(3-hydroxytetradecanoyl)-N-acetylglucosamine (R04567, EC 2.3.1.129). Catalysed by UDP-N-acetylglucosamine acyltransferase: lpxA (cce_1828).
* UDP-3-O-(3-hydroxytetradecanoyl)-N-acetylglucosamine <=> UDP-3-O-(3-hydroxytetradecanoyl)-D-glucosamine. UDP-3-O-(3-hydroxytetradecanoyl)-N-acetylglucosamine + H2O <=> UDP-3-O-(3-hydroxytetradecanoyl)-D-glucosamine + Acetate (R04587, EC 3.5.1.108). Catalysed by UDP-3-O-[3-hydroxymyristoyl] N-acetylglucosamine deacetylase: lpxC (cce_2378).
* UDP-3-O-(3-hydroxytetradecanoyl)-D-glucosamine <=> UDP-2,3-bis(3-hydroxytetradecanoyl)glucosamine. UDP-3-O-(3-hydroxytetradecanoyl)-D-glucosamine + (3R)-3-Hydroxytetradecanoyl-[acyl-carrier protein] <=> UDP-2,3-bis(3-hydroxytetradecanoyl)glucosamine + Acyl-carrier protein (R04550, EC 2.3.1.191). Catalysed by UDP-3-O-[3-hydroxymyristoyl] glucosamine N-acyltransferase: lpxD (cce_2207).
* UDP-2,3-bis(3-hydroxytetradecanoyl)glucosamine + Lipid X <=> Lipid A disaccharide. UDP-2,3-bis(3-hydroxytetradecanoyl)glucosamine + Lipid X <=> UDP + Lipid A disaccharide (R04606, EC 2.4.1.182). Catalysed by lipid-A-disaccharide synthase: lpxB2 (cce_1829), lpxB1 (cce_1830).
* Chorismate <=> 4-Hydroxybenzoate. 4-Hydroxybenzoate + Pyruvate <=> Chorismate (R01302, EC 4.1.3.40). Catalysed by chorismate lyase: cce_1904.
* 4-Hydroxybenzoate + all-trans-Polyprenyl diphosphate <=> 4-Hydroxy-3-polyprenylbenzoate. all-trans-Polyprenyl diphosphate + 4-Hydroxybenzoate <=> 4-Hydroxy-3-polyprenylbenzoate + Diphosphate (R05000, EC 2.5.1.39). Catalysed by 4-hydroxybenzoate polyprenyltransferase: ubiA (cce_2564).
* D-Glucuronate <=> L-Gulonate. L-Gulonate + NADP+ <=> D-Glucuronate + NADPH + H+ (R01481, EC 1.1.1.2). Catalysed by alcohol dehydrogenase (NADP+): cce_0782.
* N-Succinyl-2-L-amino-6-oxoheptanedioate <=> N-Succinyl-LL-2,6-diaminoheptanedioate. N-Succinyl-LL-2,6-diaminoheptanedioate + 2-Oxoglutarate <=> N-Succinyl-2-L-amino-6-oxoheptanedioate + L-Glutamate (R04475, EC 2.6.1.17). Catalysed by acetylornithine/N-succinyldiaminopimelate aminotransferase: argD.
* Coproporphyrin III <=> Fe-coproporphyrin III. Fe-coproporphyrin III + 2 H+ <=> Coproporphyrin III + Fe2+ (R11329, EC 4.99.1.9). Catalysed by protoporphyrin/coproporphyrin ferrochelatase: hemH, cce_3158.
* (Z)-But-2-ene-1,2,3-tricarboxylate <=> (2S,3R)-3-Hydroxybutane-1,2,3-tricarboxylate. (2S,3R)-3-Hydroxybutane-1,2,3-tricarboxylate <=> (Z)-But-2-ene-1,2,3-tricarboxylate + H2O (R04425, EC 4.2.1.99). Catalysed by aconitate hydratase 2 / 2-methylisocitrate dehydratase: acnB.
* L-Leucine <=> 4-Methyl-2-oxopentanoate. L-Leucine + 2-Oxoglutarate <=> 4-Methyl-2-oxopentanoate + L-Glutamate (R01090, EC 2.6.1.42). Catalysed by branched-chain amino acid aminotransferase: ilvE.
* Anthraniloyl-CoA <=> 2-Methylquinolin-4-ol. Anthraniloyl-CoA + 2 Malonyl-CoA <=> 2-Methylquinolin-4-ol + 3 CO2 + 3 CoA (R12049, EC 2.3.1.-). Catalysed by acyl carrier protein: acp (cce_4117).
* Indoleglycerol phosphate <=> Indole. Indoleglycerol phosphate <=> Indole + D-Glyceraldehyde 3-phosphate (R02340, EC 4.2.1.20). Catalysed by tryptophan synthase alpha chain: trpA; tryptophan synthase beta chain: trpB.
* Nitrogen <=> Ammonia. 16 ATP + Nitrogen + 8 Reduced ferredoxin + 8 H+ + 16 H2O <=> 16 Orthophosphate + 16 ADP + 8 Oxidized ferredoxin + 2 Ammonia + Hydrogen (R05185, EC 1.18.6.1). Catalysed by nitrogenase molybdenum-iron protein alpha chain: nifD (cce_0560); nitrogenase iron protein NifH: nifH (cce_0559); nitrogenase molybdenum-iron protein beta chain: nifK (cce_0561).
* Acetate <=> Acetyl-CoA. ATP + Acetate + CoA <=> AMP + Diphosphate + Acetyl-CoA (R00235, EC 6.2.1.1). Catalysed by acetyl-CoA synthetase: acs (cce_2016).
* L-Gulono-1,4-lactone <=> L-xylo-Hexulonolactone. L-Gulono-1,4-lactone + Oxygen <=> L-xylo-Hexulonolactone + Hydrogen peroxide (R03184, EC 1.1.3.8). Catalysed by L-gulonolactone oxidase: cce_4306.
* 5,10-Methylenetetrahydrofolate <=> 5-Methyltetrahydrofolate. 5-Methyltetrahydrofolate + NAD+ <=> 5,10-Methylenetetrahydrofolate + NADH + H+ (R07168, EC 1.5.1.54). Catalysed by methylenetetrahydrofolate reductase (NADH): cce_3533.
* 3-Amino-2-oxopropyl phosphate <=> Pyridoxine phosphate. 3-Amino-2-oxopropyl phosphate + 1-Deoxy-D-xylulose 5-phosphate <=> Pyridoxine phosphate + Orthophosphate + 2 H2O (R05838, EC 2.6.99.2). Catalysed by pyridoxine 5-phosphate synthase: pdxJ (cce_3300).
* Pyridoxine phosphate <=> Pyridoxal phosphate. Pyridoxine phosphate + Oxygen <=> Hydrogen peroxide + Pyridoxal phosphate (R00278, EC 1.4.3.5). Catalysed by pyridoxamine 5'-phosphate oxidase: cce_0651, pdxH (cce_0797).
* L-4-Hydroxyphenylglycine + L-Arginine + L-Serine <=> Nocardicin G. 5 ATP + 3 L-4-Hydroxyphenylglycine + L-Arginine + L-Serine + H2O <=> 5 AMP + 5 Diphosphate + Nocardicin G + L-4-Hydroxyphenylglycyl-L-arginine (R10880). Catalysed by MbtH protein: cce_3047.
* 2-Dehydro-3-deoxy-6-phospho-D-gluconate <=> D-Glyceraldehyde 3-phosphate + Pyruvate (R05605, EC 4.1.2.14). Catalysed by 2-dehydro-3-deoxyphosphogluconate aldolase / (4S)-4-hydroxy-2-oxoglutarate aldolase: cce_0591.
* D-Glyceraldehyde 3-phosphate <=> 3-Phospho-D-glycerate. D-Glyceraldehyde 3-phosphate + NADP+ + H2O <=> 3-Phospho-D-glycerate + NADPH + H+ (R01058, EC 1.2.1.9). Catalysed by glyceraldehyde-3-phosphate dehydrogenase (NADP+): cce_5188.
* Thiamin monophosphate <=> Thiamine. Thiamin monophosphate + H2O <=> Thiamine + Orthophosphate (R02135, EC 3.1.3.1, 3.1.3.100). Catalysed by alkaline phosphatase: cce_3493; ribosome biogenesis GTPase / thiamine phosphate phosphatase: cce_1297.
* 2-trans,6-trans-Farnesal <=> Farnesoic acid. 2-trans,6-trans-Farnesal + NAD+ + H2O <=> Farnesoic acid + NADH + H+ (R08146, EC 1.2.1.3). Catalysed by aldehyde dehydrogenase (NAD+): cce_2680, cce_3229.
* 5-Amino-6-(1-D-ribitylamino)uracil <=> 5-Amino-5-(4-hydroxybenzyl)-6-(D-ribitylimino)-5,6-dihydrouracil. 5-Amino-6-(1-D-ribitylamino)uracil + L-Tyrosine + S-Adenosyl-L-methionine <=> 5-Amino-5-(4-hydroxybenzyl)-6-(D-ribitylimino)-5,6-dihydrouracil + Iminoglycine + L-Methionine + 5'-Deoxyadenosine (R12161, EC 2.5.1.147). Catalysed by 5-amino-6-(D-ribitylamino)uracil---L-tyrosine 4-hydroxyphenyl transferase: cce_4539.
* 5-Amino-5-(4-hydroxybenzyl)-6-(D-ribitylimino)-5,6-dihydrouracil <=> 7,8-Didemethyl-8-hydroxy-5-deazariboflavin. 5-Amino-5-(4-hydroxybenzyl)-6-(D-ribitylimino)-5,6-dihydrouracil + S-Adenosyl-L-methionine <=> 7,8-Didemethyl-8-hydroxy-5-deazariboflavin + Ammonia + L-Methionine + 5'-Deoxyadenosine (R12162, EC 4.3.1.32). Catalysed by 7,8-didemethyl-8-hydroxy-5-deazariboflavin synthase: cce_2717.
* 7,8-Diaminononanoate <=> Dethiobiotin. ATP + 7,8-Diaminononanoate + CO2 <=> ADP + Orthophosphate + Dethiobiotin (R03182, EC 6.3.3.3). Catalysed by dethiobiotin synthetase: bioD.
* Starch <=> Maltodextrin. Starch + n H2O <=> (n+1) Maltodextrin (R11261, EC 3.2.1.68). Catalysed by isoamylase: glgX (cce_3465).
* 7,8-Dihydroneopterin 3'-triphosphate <=> 6-Pyruvoyltetrahydropterin. 7,8-Dihydroneopterin 3'-triphosphate <=> 6-Pyruvoyltetrahydropterin + Triphosphate (R04286, EC 4.2.3.12). Catalysed by 6-pyruvoyltetrahydropterin/6-carboxytetrahydropterin synthase: ptpS, cce_2115.
* (2R)-O-Phospho-3-sulfolactate <=> (2R)-3-Sulfolactate. (2R)-O-Phospho-3-sulfolactate + H2O <=> (2R)-3-Sulfolactate + Orthophosphate (R05789, EC 3.1.3.71). Catalysed by 2-phosphosulfolactate phosphatase: cce_1018.
* (2R)-3-Sulfolactate <=> 3-Sulfopyruvate. (2R)-3-Sulfolactate + NAD+ <=> 3-Sulfopyruvate + NADH + H+ (R07136, EC 1.1.1.37). Catalysed by malate dehydrogenase: mdh.
* Sedoheptulose 7-phosphate <=> D-glycero-beta-D-manno-Heptose 7-phosphate (R05645, EC 5.3.1.28). Catalysed by D-sedoheptulose 7-phosphate isomerase: gmhA.
* D-glycero-beta-D-manno-Heptose 1,7-bisphosphate <=> D-glycero-beta-D-manno-Heptose 1-phosphate. D-glycero-beta-D-manno-Heptose 1,7-bisphosphate + H2O <=> D-glycero-beta-D-manno-Heptose 1-phosphate + Orthophosphate (R05647, EC 3.1.3.82). Catalysed by D-glycero-D-manno-heptose 1,7-bisphosphate phosphatase: cce_0042.
* L-Tyrosine <=> 3-(4-Hydroxyphenyl)pyruvate. L-Tyrosine + 2-Oxoglutarate <=> 3-(4-Hydroxyphenyl)pyruvate + L-Glutamate (R00734, EC 2.6.1.1, 2.6.1.9). Catalysed by aspartate aminotransferase: aspC; histidinol-phosphate aminotransferase: hisC.
* 3-(4-Hydroxyphenyl)pyruvate <=> Homogentisate. 3-(4-Hydroxyphenyl)pyruvate + Oxygen <=> Homogentisate + CO2 (R02521, EC 1.13.11.27). Catalysed by 4-hydroxyphenylpyruvate dioxygenase: cce_1311.
* 3-Aminopropanal <=> beta-Alanine. 3-Aminopropanal + NAD+ + H2O <=> beta-Alanine + NADH + H+ (R00904, EC 1.2.1.3). Catalysed by aldehyde dehydrogenase (NAD+): cce_2680, cce_3229.
* L-Histidine <=> Hercynine. L-Histidine + 3 S-Adenosyl-L-methionine + H+ <=> Hercynine + 3 S-Adenosyl-L-homocysteine (R01169, EC 2.1.1.44). Catalysed by L-histidine Nalpha-methyltransferase: cce_1042.
* Decaprenol phosphate + UDP-N-acetyl-D-glucosamine <=> GlcNAc-pyrophosphoryldecaprenol. UDP-N-acetyl-D-glucosamine + Decaprenol phosphate <=> UMP + GlcNAc-pyrophosphoryldecaprenol (R12075, EC 2.7.8.35). Catalysed by UDP-GlcNAc:undecaprenyl-phosphate/decaprenyl-phosphate GlcNAc-1-phosphate transferase: cce_1358.
* 1D-myo-Inositol 3-phosphate <=> myo-Inositol. 1D-myo-Inositol 3-phosphate + H2O <=> myo-Inositol + Orthophosphate (R01187, EC 3.1.3.25). Catalysed by myo-inositol-1(or 4)-monophosphatase: cce_2786, cce_4497.
* N4-Acetylaminobutanal <=> 4-Acetamidobutanoate. N4-Acetylaminobutanal + NAD+ + H2O <=> 4-Acetamidobutanoate + NADH + H+ (R05050, EC 1.2.1.3). Catalysed by aldehyde dehydrogenase (NAD+): cce_2680, cce_3229.
* (S)-Malate <=> Pyruvate + CO2. (S)-Malate + NADP+ <=> Pyruvate + CO2 + NADPH + H+ (R00216, EC 1.1.1.40). Catalysed by malate dehydrogenase (oxaloacetate-decarboxylating)(NADP+): cce_4356.
* 2,5-Dioxopentanoate <=> 2-Oxoglutarate. 2,5-Dioxopentanoate + NADP+ + H2O <=> 2-Oxoglutarate + NADPH + H+ (R00264, EC 1.2.1.3). Catalysed by aldehyde dehydrogenase (NAD+): cce_2680, cce_3229.
* (S)-1-Pyrroline-5-carboxylate <=> L-Proline. L-Proline + NAD+ <=> (S)-1-Pyrroline-5-carboxylate + NADH + H+ (R01248, EC 1.5.1.2). Catalysed by pyrroline-5-carboxylate reductase: proC.
* 1,6-Anhydro-N-acetyl-beta-muramate <=> N-Acetylmuramic acid 6-phosphate. ATP + 1,6-Anhydro-N-acetyl-beta-muramate + H2O <=> ADP + N-Acetylmuramic acid 6-phosphate (R12755, EC 2.7.1.170). Catalysed by anhydro-N-acetylmuramic acid kinase: cce_2824.
* 3-Phospho-D-glycerate <=> 3-Phosphonooxypyruvate. 3-Phospho-D-glycerate + NAD+ <=> 3-Phosphonooxypyruvate + NADH + H+ (R01513, EC 1.1.1.95). Catalysed by D-3-phosphoglycerate dehydrogenase / 2-oxoglutarate reductase: serA (cce_2134).
* Succinate semialdehyde <=> Succinate. Succinate semialdehyde + NAD+ + H2O <=> Succinate + NADH + H+ (R00713, EC 1.2.1.16). Catalysed by succinate-semialdehyde dehydrogenase / glutarate-semialdehyde dehydrogenase: gabD.
* Succinate semialdehyde <=> Succinate. Succinate semialdehyde + NADP+ + H2O <=> Succinate + NADPH + H+ (R00714, EC 1.2.1.16, 1.2.1.79). Catalysed by succinate-semialdehyde dehydrogenase / glutarate-semialdehyde dehydrogenase: gabD.
* L-Arogenate <=> L-Tyrosine. L-Arogenate + NADP+ <=> L-Tyrosine + CO2 + NADPH + H+ (R00733, EC 1.3.1.78). Catalysed by arogenate dehydrogenase (NADP+): tyrA (cce_4463).
* alpha-D-Glucose 6-phosphate <=> D-Glucose 1-phosphate. D-Glucose 1-phosphate <=> alpha-D-Glucose 6-phosphate (R00959, EC 5.4.2.2). Catalysed by phosphoglucomutase: pgm.
* Phosphatidate <=> CDP-diacylglycerol. CTP + Phosphatidate <=> Diphosphate + CDP-diacylglycerol (R01799, EC 2.7.7.41). Catalysed by phosphatidate cytidylyltransferase: cdsA (cce_4267).
* L-Arogenate <=> L-Phenylalanine. L-Arogenate <=> L-Phenylalanine + H2O + CO2 (R00691, EC 4.2.1.51). Catalysed by prephenate dehydratase: pheA.
* UDP-glucuronate <=> UDP-D-xylose. UDP-glucuronate <=> UDP-D-xylose + CO2 (R01384, EC 4.1.1.35). Catalysed by UDP-glucuronate decarboxylase: rfbB2 (cce_3422).
* N-Acylsphingosine <=> Glucosylceramide. UDP-glucose + N-Acylsphingosine <=> UDP + Glucosylceramide (R01497, EC 2.4.1.80). Catalysed by ceramide glucosyltransferase: cce_0751.
* gamma-L-Glutamyl-L-cysteine <=> Glutathione. ATP + gamma-L-Glutamyl-L-cysteine + Glycine <=> ADP + Orthophosphate + Glutathione (R00497, EC 6.3.2.3). Catalysed by glutathione synthase: gshB (cce_0490).
* 2-Methyl-6-solanyl-1,4-benzoquinol <=> Plastoquinol-9. S-Adenosyl-L-methionine + 2-Methyl-6-solanyl-1,4-benzoquinol <=> S-Adenosyl-L-homocysteine + Plastoquinol-9 (R10709, EC 2.1.1.295). Catalysed by MPBQ/MSBQ methyltransferase: cce_2731.
* GDP-4-dehydro-6-deoxy-D-mannose <=> GDP-L-fucose. GDP-L-fucose + NADP+ <=> GDP-4-dehydro-6-deoxy-D-mannose + NADPH + H+ (R05692, EC 1.1.1.271). Catalysed by GDP-L-fucose synthase: cce_3232.
* UDP-N-acetyl-alpha-D-glucosamine <=> UDP-N-acetyl-D-mannosamine (R00420, EC 5.1.3.14). Catalysed by UDP-N-acetylglucosamine 2-epimerase (non-hydrolysing): wecB (cce_3663).
* Hexadecanoic acid <=> Palmitoyl-CoA. ATP + Hexadecanoic acid + CoA <=> AMP + Palmitoyl-CoA + Diphosphate (R01280, EC 6.2.1.3). Catalysed by long-chain-fatty-acid---CoA ligase: fadD (cce_1133).
* Ubiquinone + NADH + H+ => Ubiquinol + NAD+. Ubiquinone + NADH + H+ + 4 H+ <=> Ubiquinol + NAD+ + 4 H+ (R11945, EC 7.1.1.2). Catalysed by NAD(P)H-quinone oxidoreductase subunit 1: ndhA (cce_2224); NAD(P)H-quinone oxidoreductase subunit 2: ndhB (cce_1176); NAD(P)H-quinone oxidoreductase subunit 3: ndhC (cce_1764); NAD(P)H-quinone oxidoreductase subunit 4: ndhD3 (cce_0604), ndhD5 (cce_1690), ndhD4 (cce_1693), ndhD2 (cce_3522), ndhD1 (cce_4299); NAD(P)H-quinone oxidoreductase subunit 4L: ndhE (cce_2221); NAD(P)H-quinone oxidoreductase subunit 5: ndhF3 (cce_0603), ndhF4 (cce_1692), ndhF1 (cce_2295); NAD(P)H-quinone oxidoreductase subunit 6: ndhG (cce_2222); NAD(P)H-quinone oxidoreductase subunit H: ndhH (cce_4717); NAD(P)H-quinone oxidoreductase subunit I: ndhI (cce_2223); NAD(P)H-quinone oxidoreductase subunit J: ndhJ (cce_1762); NAD(P)H-quinone oxidoreductase subunit K: ndhK (cce_1763); NAD(P)H-quinone oxidoreductase subunit L: ndhL (cce_2128); NAD(P)H-quinone oxidoreductase subunit M: ndhO (cce_4330); NAD(P)H-quinone oxidoreductase subunit N: ndhN (cce_3395); bidirectional [NiFe] hydrogenase diaphorase subunit: hoxE (cce_2319); bidirectional [NiFe] hydrogenase diaphorase subunit: hoxF (cce_2318); bidirectional [NiFe] hydrogenase diaphorase subunit: hoxU (cce_2317).
* D-Ribose 5-phosphate <=> 5-Phospho-alpha-D-ribose 1-diphosphate. ATP + D-Ribose 5-phosphate <=> AMP + 5-Phospho-alpha-D-ribose 1-diphosphate (R01049, EC 2.7.6.1). Catalysed by ribose-phosphate pyrophosphokinase: prsA (cce_0921).
* Plastoquinol + Oxidized plastocyanin => Plastoquinone + Reduced plastocyanin. Plastoquinol + 2 Oxidized plastocyanin + 2 H+ <=> Plastoquinone + 2 Reduced plastocyanin + 4 H+ (R03817, EC 7.1.1.6). Catalysed by cytochrome b6-f complex iron-sulfur subunit: petC1 (cce_2958), petC2 (cce_3410).
* Plastoquinone + H2O => Plastoquinol + Oxygen. 2 H2O + 2 Plastoquinone + 4 hn <=> Oxygen + 2 Plastoquinol (R09503, EC 1.10.3.9). Catalysed by photosystem II P680 reaction center D1 protein: psbA3 (cce_0267), psbA5 (cce_0636), psbA2 (cce_3411), psbA4 (cce_3477), psbA1 (cce_3501); photosystem II P680 reaction center D2 protein: psbD1 (cce_0660), psbD2 (cce_2485).
* Reduced plastocyanin + Oxidized ferredoxin => Oxidized plastocyanin + Reduced ferredoxin. Reduced plastocyanin + Oxidized ferredoxin + hn <=> Oxidized plastocyanin + Reduced ferredoxin (R09542, EC 1.97.1.12). Catalysed by photosystem I P700 chlorophyll a apoprotein A1: psaA (cce_0989); photosystem I P700 chlorophyll a apoprotein A2: psaB (cce_0990); photosystem I iron-sulfur center: psaC (cce_1747).
* 2-Oxoadipate <=> Glutaryl-CoA. 2-Oxoadipate + CoA + NAD+ <=> Glutaryl-CoA + CO2 + NADH + H+ (R01933, EC 1.2.1.-). Catalysed by dihydrolipoyl dehydrogenase: lpdA.
* Malonyl-[acyl-carrier protein] + Hexadecanoyl-[acp] <=> 3-Oxostearoyl-[acp]. Hexadecanoyl-[acp] + Malonyl-[acyl-carrier protein] <=> 3-Oxostearoyl-[acp] + Acyl-carrier protein + CO2 (R07762, EC 2.3.1.179). Catalysed by 3-oxoacyl-[acyl-carrier-protein] synthase II: fabF.
* 3-Oxostearoyl-[acp] <=> (3R)-3-Hydroxyoctadecanoyl-[acyl-carrier protein]. 3-Oxostearoyl-[acp] + NADPH + H+ <=> (3R)-3-Hydroxyoctadecanoyl-[acyl-carrier protein] + NADP+ (R07763, EC 1.1.1.100). Catalysed by 3-oxoacyl-[acyl-carrier protein] reductase: fabG.
* (3R)-3-Hydroxyoctadecanoyl-[acyl-carrier protein] <=> (2E)-Octadecenoyl-[acp]. (3R)-3-Hydroxyoctadecanoyl-[acyl-carrier protein] <=> (2E)-Octadecenoyl-[acp] + H2O (R07764, EC 2.3.1.-, 4.2.1.-). Catalysed by 3-hydroxyacyl-[acyl-carrier-protein] dehydratase: fabZ.
* (2E)-Octadecenoyl-[acp] <=> Octadecanoyl-[acyl-carrier protein]. (2E)-Octadecenoyl-[acp] + NADH + H+ <=> Octadecanoyl-[acyl-carrier protein] + NAD+ (R07765, EC 1.3.1.9). Catalysed by enoyl-[acyl-carrier protein] reductase I: fabI.
* Octanoic acid <=> [Lipoyl-carrier protein E2]-N6-octanoyl-L-lysine. ATP + Octanoic acid + Lipoyl-carrier protein E2 <=> [Lipoyl-carrier protein E2]-N6-octanoyl-L-lysine + AMP + Diphosphate (R12429, EC 6.3.1.20). Catalysed by lipoate---protein ligase: cce_3680.
* Retinol <=> Retinal. Retinol + NAD+ <=> Retinal + NADH + H+ (R02124, EC 1.1.1.1). Catalysed by S-(hydroxymethyl)glutathione dehydrogenase / alcohol dehydrogenase: cce_1588; alcohol dehydrogenase, propanol-preferring: cce_0002, cce_4888.
* beta-Carotene <=> Echinenone (R12179). Catalysed by beta-carotene ketolase (CrtO type): crtO (cce_4278).
* Echinenone <=> Canthaxanthin (R12180). Catalysed by beta-carotene ketolase (CrtO type): crtO.
* CoA <=> Acyl-carrier protein. CoA + Apo-[acyl-carrier protein] <=> Adenosine 3',5'-bisphosphate + Acyl-carrier protein (R01625, EC 2.7.8.-). Catalysed by 4'-phosphopantetheinyl transferase: cce_2547.
* Acyl-carrier protein <=> Pantetheine 4'-phosphate. Acyl-carrier protein + H2O <=> Pantetheine 4'-phosphate + Apo-[acyl-carrier protein] (R01623, EC 3.1.4.14). Catalysed by acyl carrier protein phosphodiesterase: cce_4620.
* Propanoyl-CoA <=> Propanoyl phosphate. Propanoyl-CoA + Orthophosphate <=> Propanoyl phosphate + CoA (R00921, EC 2.3.1.8). Catalysed by phosphate acetyltransferase: pta.
* 2,5-Dichloro-4-oxohex-2-enedioate <=> 2,5-Dichloro-carboxymethylenebut-2-en-4-olide. 2,5-Dichloro-carboxymethylenebut-2-en-4-olide + H2O <=> 2,5-Dichloro-4-oxohex-2-enedioate (R06835, EC 3.1.1.45). Catalysed by carboxymethylenebutenolidase: cce_1445, clcD (cce_3136), cce_3172.
* L-Glutamate <=> L-Glutamine. L-Glutamine + H2O <=> L-Glutamate + Ammonia (R00256, EC 3.5.1.2, 6.3.5.5). Catalysed by glutaminase: cce_2244, cce_2765, cce_2877; carbamoyl-phosphate synthase large subunit: carB; carbamoyl-phosphate synthase small subunit: carA; phosphoribosylformylglycinamidine synthase subunit PurQ / glutaminase: purQ.
* L-Glutamate <=> D-Glutamate (R00260, EC 5.1.1.3). Catalysed by glutamate racemase: murI (cce_2466).
* L-Glutamate <=> (S)-1-Pyrroline-5-carboxylate. (S)-1-Pyrroline-5-carboxylate + NAD+ + 2 H2O <=> L-Glutamate + NADH + H+ (R00707, EC 1.2.1.88). Catalysed by RHH-type transcriptional regulator, proline utilization regulon repressor / proline dehydrogenase / delta 1-pyrroline-5-carboxylate dehydrogenase: putA.
* (4R)-4-Hydroxy-2-oxoglutarate <=> L-erythro-4-Hydroxyglutamate. L-erythro-4-Hydroxyglutamate + 2-Oxoglutarate <=> (4R)-4-Hydroxy-2-oxoglutarate + L-Glutamate (R05052, EC 2.6.1.1). Catalysed by aspartate aminotransferase: aspC.
* L-erythro-4-Hydroxyglutamate <=> L-1-Pyrroline-3-hydroxy-5-carboxylate. L-1-Pyrroline-3-hydroxy-5-carboxylate + NAD+ + 2 H2O <=> L-erythro-4-Hydroxyglutamate + NADH + H+ (R04444, EC 1.2.1.88). Catalysed by RHH-type transcriptional regulator, proline utilization regulon repressor / proline dehydrogenase / delta 1-pyrroline-5-carboxylate dehydrogenase: putA.
* L-erythro-4-Hydroxyglutamate <=> L-1-Pyrroline-3-hydroxy-5-carboxylate. L-1-Pyrroline-3-hydroxy-5-carboxylate + NADP+ + 2 H2O <=> L-erythro-4-Hydroxyglutamate + NADPH + H+ (R04445, EC 1.2.1.88). Catalysed by RHH-type transcriptional regulator, proline utilization regulon repressor / proline dehydrogenase / delta 1-pyrroline-5-carboxylate dehydrogenase: putA.
* L-erythro-4-Hydroxyglutamate <=> L-4-Hydroxyglutamate semialdehyde. L-erythro-4-Hydroxyglutamate + NADH + H+ <=> L-4-Hydroxyglutamate semialdehyde + NAD+ + H2O (R05051, EC 1.2.1.88). Catalysed by RHH-type transcriptional regulator, proline utilization regulon repressor / proline dehydrogenase / delta 1-pyrroline-5-carboxylate dehydrogenase: putA.
* Glyoxylate <=> Glycolate. Glycolate + Acceptor <=> Glyoxylate + Reduced acceptor (R00476, EC 1.1.99.14). Catalysed by glycolate dehydrogenase FAD-linked subunit: glcD; glycolate dehydrogenase FAD-binding subunit: glcE; glycolate dehydrogenase iron-sulfur subunit: glcF.
* L-Serine + Glyoxylate <=> Glycine + Hydroxypyruvate. L-Serine + Pyruvate <=> Hydroxypyruvate + L-Alanine (R00585, EC 2.6.1.51). Catalysed by alanine-glyoxylate transaminase / serine-glyoxylate transaminase / serine-pyruvate transaminase: cce_2871.
* Ammonia <=> Hydroxylamine. Ammonia + NAD+ + H2O <=> Hydroxylamine + NADH + H+ (R00143, EC 1.7.99.1). Catalysed by hydroxylamine reductase: cce_4202.
* L-Aspartate <=> N-Acetyl-L-aspartate. N-Acetyl-L-aspartate + H2O <=> Acetate + L-Aspartate (R00488, EC 3.5.1.15). Catalysed by aspartoacylase: aspA (cce_1772).
* Acetate <=> Acetyl adenylate. ATP + Acetate <=> Diphosphate + Acetyl adenylate (R00316, EC 6.2.1.1). Catalysed by acetyl-CoA synthetase: acs.
* Acetyl adenylate <=> Acetyl-CoA. Acetyl adenylate + CoA <=> AMP + Acetyl-CoA (R00236, EC 6.2.1.1). Catalysed by acetyl-CoA synthetase: acs.
* Acetaldehyde <=> Acetate. Acetaldehyde + NAD+ + H2O <=> Acetate + NADH + H+ (R00710, EC 1.2.1.3). Catalysed by aldehyde dehydrogenase (NAD+): cce_2680, cce_3229.
* Acetyl phosphate <=> Acetate. Acetyl phosphate + H2O <=> Acetate + Orthophosphate (R00317, EC 3.6.1.7). Catalysed by acylphosphatase: cce_4160.
* Pyruvate <=> (S)-Lactate. (S)-Lactate + NAD+ <=> Pyruvate + NADH + H+ (R00703, EC 1.1.1.27). Catalysed by L-lactate dehydrogenase: ldh (cce_5187).
* Pyruvate <=> (R)-Lactate. (R)-Lactate + NAD+ <=> Pyruvate + NADH + H+ (R00704, EC 1.1.1.28). Catalysed by D-lactate dehydrogenase: cce_1601.
* L-Cysteate <=> 3-Sulfopyruvate. L-Cysteate + 2-Oxoglutarate <=> 3-Sulfopyruvate + L-Glutamate (R02433, EC 2.6.1.1). Catalysed by aspartate aminotransferase: aspC.
* D-Alanine <=> D-Alanyl-D-alanine. ATP + 2 D-Alanine <=> ADP + Orthophosphate + D-Alanyl-D-alanine (R01150, EC 6.3.2.4). Catalysed by D-alanine-D-alanine ligase: cce_3118, ddlA (cce_4735).
* Pyruvate <=> Mercaptopyruvate. Mercaptopyruvate + Thioredoxin <=> Hydrogen sulfide + Pyruvate + Thioredoxin disulfide (R03105, EC 2.8.1.2). Catalysed by thiosulfate/3-mercaptopyruvate sulfurtransferase: cce_3318.
* 3-Sulfinylpyruvate <=> 3-Sulfino-L-alanine. 3-Sulfino-L-alanine + 2-Oxoglutarate <=> 3-Sulfinylpyruvate + L-Glutamate (R02619, EC 2.6.1.1). Catalysed by aspartate aminotransferase: aspC.
* L-Cysteine + [Enzyme]-cysteine <=> [Enzyme]-S-sulfanylcysteine. [Enzyme]-cysteine + L-Cysteine <=> [Enzyme]-S-sulfanylcysteine + L-Alanine (R07460, EC 2.8.1.7). Catalysed by cysteine desulfurase: cce_0202, cce_0279, nifS (cce_0557), cce_5234.
* Mercaptopyruvate <=> L-Cysteine. L-Cysteine + 2-Oxoglutarate <=> Mercaptopyruvate + Glutamate (R00896, EC 2.6.1.1). Catalysed by aspartate aminotransferase: aspC.
* Phosphoenolpyruvate <=> Pyruvate. Nucleoside triphosphate + Pyruvate <=> NDP + Phosphoenolpyruvate (R02320, EC 2.7.1.40). Catalysed by pyruvate kinase: pykF4, pykF3, pykF1, pykF2.
* Oxaloacetate <=> L-Aspartate. L-Aspartate + H2O + Oxygen <=> Oxaloacetate + Ammonia + Hydrogen peroxide (R00357, EC 1.4.3.16). Catalysed by L-aspartate oxidase: nadB.
* 2-Oxoglutarate <=> Succinyl-CoA. 2-Oxoglutarate + CoA + NAD+ <=> Succinyl-CoA + CO2 + NADH + H+ (R08549, EC 1.2.1.105). Catalysed by dihydrolipoyl dehydrogenase: lpdA.
* D-Glutamate <=> D-Glutamine. D-Glutamine + H2O <=> D-Glutamate + Ammonia (R01579, EC 3.5.1.2). Catalysed by glutaminase: cce_2244, cce_2765, cce_2877; phosphoribosylformylglycinamidine synthase subunit PurQ / glutaminase: purQ.
* trans,trans-Farnesyl diphosphate <=> Squalene. 2 trans,trans-Farnesyl diphosphate + NADPH + H+ <=> Squalene + 2 Diphosphate + NADP+ (R06223, EC 2.5.1.21). Catalysed by farnesyl-diphosphate farnesyltransferase: cce_1843.
* (S)-3-Hydroxyisobutyrate <=> (S)-Methylmalonate semialdehyde. (S)-3-Hydroxyisobutyrate + NAD+ <=> (S)-Methylmalonate semialdehyde + NADH + H+ (R05066, EC 1.1.1.31). Catalysed by 3-hydroxyisobutyrate dehydrogenase: mmsB (cce_0405), cce_2482.
* (S)-Methylmalonate semialdehyde <=> Methylmalonate. (S)-Methylmalonate semialdehyde + NAD+ + H2O <=> Methylmalonate + NADH + H+ (R03869, EC 1.2.1.3). Catalysed by aldehyde dehydrogenase (NAD+): cce_2680, cce_3229.
* Phenylpyruvate <=> 2-Hydroxyphenylacetate. Phenylpyruvate + Oxygen <=> 2-Hydroxyphenylacetate + CO2 (R01372, EC 1.13.11.27). Catalysed by 4-hydroxyphenylpyruvate dioxygenase: cce_1311.
* Phenylpyruvate <=> 2-Hydroxy-3-phenylpropenoate (R01378, EC 5.3.2.1). Catalysed by phenylpyruvate tautomerase: cce_2084.
* 2-Phenylacetamide <=> Phenylacetic acid. 2-Phenylacetamide + H2O <=> Phenylacetic acid + Ammonia (R02540, EC 3.5.1.4). Catalysed by amidase: cce_4076.
* 3-(4-Hydroxyphenyl)pyruvate <=> 2-Hydroxy-3-(4-hydroxyphenyl)propenoate (R03342, EC 5.3.2.1). Catalysed by phenylpyruvate tautomerase: cce_2084.
* (S)-4-Hydroxymandelate <=> 4-Hydroxyphenylglyoxylate. (S)-4-Hydroxymandelate + Oxygen <=> 4-Hydroxyphenylglyoxylate + Hydrogen peroxide (R06633, EC 1.1.3.46). Catalysed by 4-hydroxymandelate oxidase: cce_1717.
* Mandelonitrile <=> Prunasin. Prunasin + H2O <=> Mandelonitrile + D-Glucose (R02558, EC 3.2.1.21). Catalysed by beta-glucosidase: cce_4673.
* Prunasin <=> Amygdalin. Prunasin + D-Glucose <=> Amygdalin + H2O (R02985, EC 3.2.1.21). Catalysed by beta-glucosidase: cce_4673.
* Quercetin <=> Isoquercitrin. Isoquercitrin + H2O <=> Quercetin + beta-D-Glucose (R13065, EC 3.2.1.21). Catalysed by beta-glucosidase: cce_4673.
* Itaconate <=> Itaconyl-CoA. ATP + Itaconate + CoA <=> ADP + Orthophosphate + Itaconyl-CoA (R02404, EC 6.2.1.5). Catalysed by succinyl-CoA synthetase alpha subunit: sucD; succinyl-CoA synthetase beta subunit: sucC.
* D-Fructose 6-phosphate <=> D-Fructose 1,6-bisphosphate. Diphosphate + D-Fructose 6-phosphate <=> Orthophosphate + D-Fructose 1,6-bisphosphate (R00764, EC 2.7.1.90). Catalysed by ATP-dependent phosphofructokinase / diphosphate-dependent phosphofructokinase: pfkA1, pfkA2.
* D-Ribulose 5-phosphate <=> D-Ribulose. ATP + D-Ribulose <=> ADP + D-Ribulose 5-phosphate (R01526, EC 2.7.1.47). Catalysed by D-ribulokinase: cce_2067.

Name of this pathway: Metabolic pathways - Crocosphaera subtropica
KEGG pathway cyt01100
